Reactions with no subsystem in an organism or community that the file does not name (part 132 of 162)
Subsystem of consensus_com (YunliEricHsieh/IMIC), a genome-scale metabolic model of an organism or community that the file does not name. It holds 46886 reactions and 11786 genes.

37523. MNXR147436_c2
   H2O + MNXM1104151 → MNXM1 + MNXM9 + MNXM1106046  (cytosol_2)
   Genes: HLX44_RS08155

37524. MNXR147661_c2
   MNXM732477 → H2O + MNXM727325  (cytosol_2)
   Genes: HLX44_RS00825

37525. MNXR134320_c2
   H2O + MNXM12050 → MNXM1 + MNXM1836  (cytosol_2)

37526. MNXR147685_c2
   MNXM1836 → H2O + MNXM727325  (cytosol_2)
   Genes: HLX44_RS00825

37527. MNXR147715_c2
   H2O + MNXM733301 → MNXM1 + MNXM9 + MNXM731946  (cytosol_2)
   Genes: HLX44_RS08155

37528. MNXR103265_c2
   H2O + MNXM4752 → MNXM9 + MNXM694  (cytosol_2)
   Genes: HLX44_RS05525

37529. MNXR105353_c2
   H2O + MNXM3867 → MNXM9 + MNXM526  (cytosol_2)
   Genes: HLX44_RS02060 or HLX44_RS08390

37530. MNXR102070_c2
   2 H2O + MNXM1746 → MNXM729302 + MNXM383  (cytosol_2)
   Genes: HLX44_RS15625

37531. MNXR154639_c2
   H2O + MNXM2239 → MNXM729302 + MNXM383  (cytosol_2)
   Genes: HLX44_RS13740

37532. MNXR145451_c2
   MNXM727928 → MNXM736942  (cytosol_2)
   Genes: HLX44_RS00475

37533. MNXR148076_c2
   H2O + MNXM1106813 → MNXM1103987 + MNXM1105026  (cytosol_2)
   Genes: HLX44_RS02040 or HLX44_RS04635 or HLX44_RS11395

37534. MNXR145606_c2
   H2O + MNXM1106105 → MNXM1 + MNXM9 + MNXM730292  (cytosol_2)
   Genes: HLX44_RS04950

37535. MNXR108397_c2
   H2O + MNXM2682 → MNXM1 + MNXM1994  (cytosol_2)

37536. MNXR148478_c2
   H2O + MNXM732865 → Glycine + MNXM727182  (extracellular space)
   Genes: HLX44_RS22450

37537. MNXR148588_c2
   H2O + MNXM1104521 → MNXM1105934 + MNXM729462  (cytosol_2)
   Genes: HLX44_RS17780

37538. MNXR148978_c2
   H2O + MNXM734902 → MNXM1105026 + MNXM1103441  (cytosol_2)
   Genes: HLX44_RS04945

37539. MNXR97151_c2
   H2O + MNXM1108062 → MNXM741619  (cytosol_2)

37540. MNXR190732_c2
   H2O + MNXM1103327 → MNXM1137670 + MNXM1107777  (cytosol_2)
   Genes: HLX44_RS02040 or HLX44_RS04635 or HLX44_RS11395 or HLX44_RS11525

37541. MNXR149128_c2
   H2O + MNXM1104127 → MNXM1108176 + MNXM1104129  (cytosol_2)
   Genes: HLX44_RS04945

37542. MNXR148201_c2
   H2O + MNXM1104129 → MNXM732114 + MNXM1105934  (cytosol_2)
   Genes: HLX44_RS17780

37543. MNXR134360_c2
   H2O + MNXM732114 → MNXM112 + MNXM728861  (cytosol_2)
   Genes: HLX44_RS04945

37544. MNXR148116_c2
   H2O + MNXM732114 → MNXM1108176 + MNXM728861  (cytosol_2)
   Genes: HLX44_RS04945

37545. MNXR173333_c2
   H2O + MNXM732114 → MNXM1108175 + MNXM728861  (cytosol_2)
   Genes: HLX44_RS04945

37546. MNXR173336_c2
   H2O + MNXM1104129 → MNXM732114 + MNXM2543  (cytosol_2)
   Genes: HLX44_RS17780

37547. MNXR109344_c2
   H2O + MNXM2806 → MNXM376 + MNXM1105856  (cytosol_2)
   Genes: HLX44_RS02040 or HLX44_RS04635 or HLX44_RS11260 or HLX44_RS11395 or HLX44_RS11525

37548. MNXR109345_c2
   H2O + MNXM3356 → MNXM1855 + MNXM1105856  (cytosol_2)
   Genes: HLX44_RS02040 or HLX44_RS04635 or HLX44_RS11260 or HLX44_RS11395 or HLX44_RS11525

37549. MNXR109509_c2
   2 H2O + MNXM4430 → MNXM729302 + MNXM728199  (cytosol_2)
   Genes: HLX44_RS11790

37550. MNXR191991_c2
   MNXM1107905 → MNXM13 + MNXM1106156  (cytosol_2)
   Genes: HLX44_RS03785 or HLX44_RS13355

37551. MNXR95816_c2
   H2O + MNXM3208 → MNXM729302 + MNXM728199  (cytosol_2)
   Genes: HLX44_RS13740

37552. MNXR109682_c2
   H2O + MNXM1545 → MNXM729302 + MNXM1122  (cytosol_2)
   Genes: HLX44_RS13740

37553. MNXR109702_c2
   H2O + MNXM1092627 → MNXM729302 + MNXM217  (cytosol_2)
   Genes: HLX44_RS13740

37554. MNXR109703_c2
   2 H2O + MNXM3919 → MNXM729302 + MNXM217  (cytosol_2)
   Genes: HLX44_RS15625

37555. MNXR192341_c2
   MNXM1107793 → MNXM741356  (cytosol_2)
   Genes: HLX44_RS16820

37556. MNXR149374_c2
   H2O + MNXM729727 → Glycine + MNXM735592  (extracellular space)
   Genes: HLX44_RS22450

37557. MNXR110752_c2
   MNXM730447 → MNXM6646  (cytosol_2)
   Genes: HLX44_RS10380

37558. MNXR110754_c2
   H2O + MNXM6646 → MNXM9659  (cytosol_2)
   Genes: HLX44_RS10380

37559. MNXR110754_c2_r
   MNXM9659 → H2O + MNXM6646  (cytosol_2)
   Genes: HLX44_RS10380

37560. MNXR110753_c2
   MNXM730447 → MNXM6632  (cytosol_2)
   Genes: HLX44_RS10380

37561. MNXR110755_c2
   H2O + MNXM6632 → MNXM9661  (cytosol_2)
   Genes: HLX44_RS10380

37562. MNXR110755_c2_r
   MNXM9661 → H2O + MNXM6632  (cytosol_2)
   Genes: HLX44_RS10380

37563. MNXR149859_c2
   H2O + MNXM737914 → MNXM1 + MNXM9 + MNXM730849  (cytosol_2)
   Genes: HLX44_RS20545

37564. MNXR146453_c2
   MNXM1104376 → MNXM736510  (cytosol_2)
   Genes: HLX44_RS00475

37565. MNXR146456_c2
   H2O + MNXM1104376 → MNXM736513  (cytosol_2)
   Genes: HLX44_RS00475

37566. MNXR111056_c2
   H2O + MNXM50671 → 2 MNXM1106181  (cytosol_2)
   Genes: HLX44_RS06190

37567. MNXR145149_c2
   MNXM1106181 → MNXM728348  (cytosol_2)
   Genes: HLX44_RS06165

37568. MNXR145149_c2_r
   MNXM728348 → MNXM1106181  (cytosol_2)
   Genes: HLX44_RS06165

37569. MNXR106363_c2
   H2O + MNXM7311 → 2 MNXM95327  (cytosol_2)
   Genes: HLX44_RS15265 or HLX44_RS15380

37570. MNXR135237_c2
   H2O + MNXM731053 → MNXM1137670 + MNXM162349  (cytosol_2)
   Genes: HLX44_RS02040 or HLX44_RS04635 or HLX44_RS11395 or HLX44_RS11525

37571. MNXR148454_c2
   H2O + MNXM731274 → MNXM729302 + MNXM739620  (cytosol_2)
   Genes: HLX44_RS13740

37572. MNXR135277_c2
   H2O + MNXM734337 → MNXM741173 + MNXM726751  (cytosol_2)
   Genes: HLX44_RS03170

37573. MNXR149043_c2
   H2O + MNXM7214 → MNXM1137670 + MNXM728224  (cytosol_2)
   Genes: HLX44_RS02040 or HLX44_RS04635 or HLX44_RS11395 or HLX44_RS11525

37574. MNXR149878_c2
   H2O + MNXM147018 → MNXM9 + MNXM1105941  (cytosol_2)
   Genes: HLX44_RS16985

37575. MNXR145118_c2
   H2O + MNXM741695 → MNXM1 + MNXM737787 + MNXM66  (cytosol_2)
   Genes: HLX44_RS11185 or HLX44_RS12030

37576. MNXR189594_c2
   H2O + MNXM5970 → MNXM1104679 + MNXM88342  (cytosol_2)

37577. MNXR135998_c2
   MNXM83848 → MNXM1 + MNXM1104173  (cytosol_2)
   Genes: HLX44_RS06395

37578. MNXR189723_c2
   H2O + MNXM1106105 → MNXM1 + MNXM9 + MNXM1104075  (cytosol_2)
   Genes: HLX44_RS04950

37579. MNXR188754_c2
   H2O + MNXM1103962 → 2 MNXM1 + MNXM727276 + MNXM2976  (cytosol_2)

37580. MNXR153474_c2
   H2O + MNXM735506 → 2 MNXM1 + MNXM727276 + MNXM1108069  (cytosol_2)

37581. MNXR153479_c2
   H2O + MNXM741812 → 2 MNXM1 + MNXM727276 + MNXM1108303  (cytosol_2)

37582. MNXR191312_c2
   H2O + MNXM1105681 → 2 MNXM1 + MNXM727276 + MNXM727959  (cytosol_2)

37583. MNXR190990_c2
   H2O + MNXM1104071 → 2 MNXM1 + MNXM727276 + MNXM3995  (cytosol_2)

37584. MNXR189199_c2
   H2O + MNXM1104037 → 2 MNXM1 + MNXM727276 + MNXM5607  (cytosol_2)

37585. MNXR146771_c2
   H2O + MNXM1104493 → 2 MNXM1 + MNXM727276 + MNXM1107770  (cytosol_2)

37586. MNXR111800_c2
   H2O + MNXM6129 → MNXM1 + MNXM11 + MNXM3196  (cytosol_2)
   Genes: HLX44_RS15265 or HLX44_RS15380

37587. MNXR142453_c2
   MNXM77048 + 2 MNXM8977 → 2 MNXM1 + MNXM723084 + 2 MNXM9034  (cytosol_2)
   Genes: HLX44_RS19655

37588. MNXR111784_c2
   H2O + MNXM8368 → MNXM13 + MNXM6115 + MNXM12601  (cytosol_2)
   Genes: HLX44_RS05830 or HLX44_RS19160

37589. MNXR111954_c2
   2 MNXM8977 + MNXM6387 → 2 MNXM1 + 2 MNXM9034 + MNXM732531  (cytosol_2)
   Genes: HLX44_RS19655

37590. MNXR123344_c2
   H2O + MNXM40494 → MNXM1108206 + MNXM1105732  (cytosol_2)
   Genes: HLX44_RS06845

37591. MNXR123343_c2
   H2O + MNXM55287 → MNXM29 + MNXM738804  (cytosol_2)
   Genes: HLX44_RS06845

37592. MNXR140947_c2
   H2O + MNXM731366 → MNXM29 + MNXM1108206  (cytosol_2)
   Genes: HLX44_RS06845

37593. MNXR123345_c2
   H2O + MNXM40495 → MNXM37 + MNXM1105732  (cytosol_2)
   Genes: HLX44_RS06845

37594. MNXR123346_c2
   H2O + MNXM15783 → MNXM29 + MNXM1105732  (cytosol_2)
   Genes: HLX44_RS06845

37595. MNXR123347_c2
   H2O + MNXM40496 → MNXM1105732 + MNXM1107769  (cytosol_2)
   Genes: HLX44_RS06845

37596. MNXR123348_c2
   H2O + MNXM729872 → MNXM1105732 + MNXM1106761  (cytosol_2)
   Genes: HLX44_RS06845

37597. MNXR123351_c2
   H2O + MNXM55276 → MNXM29 + MNXM37  (cytosol_2)
   Genes: HLX44_RS06845

37598. MNXR146842_c2
   2 H2O + 4 MNXM730661 → MNXM735438 + 4 MNXM731896  (cytosol_2)
   Genes: HLX44_RS13505

37599. MNXR111897_c2
   H2O + MNXM735438 + MNXM146538 → MNXM732620 + MNXM3565 + MNXM796  (cytosol_2)
   Genes: HLX44_RS00445 or HLX44_RS01270 or HLX44_RS02065 or HLX44_RS01945 or HLX44_RS01940 or HLX44_RS01940 or HLX44_RS01950 or HLX44_RS03615 or HLX44_RS03490 or HLX44_RS03485 or HLX44_RS02660 or HLX44_RS02730 or HLX44_RS02735 or HLX44_RS03115 or HLX44_RS03090 or HLX44_RS04715 or HLX44_RS05085 or HLX44_RS05320 or HLX44_RS04355 or HLX44_RS04540 or HLX44_RS04705 or HLX44_RS04705 or HLX44_RS04710 or HLX44_RS04710 or HLX44_RS06400 or HLX44_RS06110 or HLX44_RS05550 or HLX44_RS05895 or HLX44_RS07445 or HLX44_RS06945 or HLX44_RS06950 or HLX44_RS08935 or HLX44_RS08660 or HLX44_RS08655 or HLX44_RS08610 or HLX44_RS08420 or HLX44_RS09680 or HLX44_RS09685 or HLX44_RS09695 or HLX44_RS09720 or HLX44_RS09710 or HLX44_RS10585 or HLX44_RS10335 or HLX44_RS10215 or HLX44_RS10420 or HLX44_RS11580 or HLX44_RS11810 or HLX44_RS13630 or HLX44_RS13920 or HLX44_RS14085 or HLX44_RS14600 or HLX44_RS14470 or HLX44_RS15130 or HLX44_RS15625 or HLX44_RS16270 or HLX44_RS16270 or HLX44_RS16275 or HLX44_RS16275 or HLX44_RS16280 or HLX44_RS16310 or HLX44_RS16315 or HLX44_RS16870 or HLX44_RS16725 or HLX44_RS16790 or HLX44_RS17015 or HLX44_RS18380 or HLX44_RS18195 or HLX44_RS19465 or HLX44_RS19730 or HLX44_RS20545 or HLX44_RS21550 or HLX44_RS21890 or HLX44_RS21920 or HLX44_RS21925 or HLX44_RS21965 or HLX44_RS22855 and HLX44_RS01940 or HLX44_RS01950 or HLX44_RS01950 or HLX44_RS01950 or HLX44_RS15970 and HLX44_RS04660 and HLX44_RS08690 or HLX44_RS15015 or HLX44_RS15010 and HLX44_RS09360 and HLX44_RS11060 or HLX44_RS16585 or HLX44_RS16355 and HLX44_RS14985 and HLX44_RS15980 and HLX44_RS21205 and HLX44_RS21200 or HLX44_RS06985

37600. MNXR111898_c2
   H2O + MNXM735438 + MNXM5122 → MNXM732620 + MNXM255 + MNXM3565  (cytosol_2)
   Genes: HLX44_RS00445 or HLX44_RS01270 or HLX44_RS02065 or HLX44_RS01945 or HLX44_RS01940 or HLX44_RS01940 or HLX44_RS01950 or HLX44_RS03615 or HLX44_RS03490 or HLX44_RS03485 or HLX44_RS02660 or HLX44_RS02730 or HLX44_RS02735 or HLX44_RS03115 or HLX44_RS03090 or HLX44_RS04715 or HLX44_RS05085 or HLX44_RS05320 or HLX44_RS04355 or HLX44_RS04540 or HLX44_RS04705 or HLX44_RS04705 or HLX44_RS04710 or HLX44_RS04710 or HLX44_RS06400 or HLX44_RS06110 or HLX44_RS05550 or HLX44_RS05895 or HLX44_RS07445 or HLX44_RS06945 or HLX44_RS06950 or HLX44_RS08935 or HLX44_RS08660 or HLX44_RS08655 or HLX44_RS08610 or HLX44_RS08420 or HLX44_RS09680 or HLX44_RS09685 or HLX44_RS09695 or HLX44_RS09720 or HLX44_RS09710 or HLX44_RS10585 or HLX44_RS10335 or HLX44_RS10215 or HLX44_RS10420 or HLX44_RS11580 or HLX44_RS11810 or HLX44_RS13630 or HLX44_RS13920 or HLX44_RS14085 or HLX44_RS14600 or HLX44_RS14470 or HLX44_RS15130 or HLX44_RS15625 or HLX44_RS16270 or HLX44_RS16270 or HLX44_RS16275 or HLX44_RS16275 or HLX44_RS16280 or HLX44_RS16310 or HLX44_RS16315 or HLX44_RS16870 or HLX44_RS16725 or HLX44_RS16790 or HLX44_RS17015 or HLX44_RS18380 or HLX44_RS18195 or HLX44_RS19465 or HLX44_RS19730 or HLX44_RS20545 or HLX44_RS21550 or HLX44_RS21890 or HLX44_RS21920 or HLX44_RS21925 or HLX44_RS21965 or HLX44_RS22855 and HLX44_RS01940 or HLX44_RS01950 or HLX44_RS01950 or HLX44_RS01950 or HLX44_RS15970 and HLX44_RS04660 and HLX44_RS08690 or HLX44_RS15015 or HLX44_RS15010 and HLX44_RS09360 and HLX44_RS11060 or HLX44_RS16585 or HLX44_RS16355 and HLX44_RS14985 and HLX44_RS15980 and HLX44_RS21205 and HLX44_RS21200 or HLX44_RS06985

37601. MNXR112261_c2
   MNXM735438 + 2 MNXM1100 → 2 H2O + 2 MNXM2793  (cytosol_2)
   Genes: HLX44_RS13505

37602. MNXR102266_c2
   MNXM738702 + MNXM735438 + MNXM730282 → H2O + MNXM5 + MNXM730275  (cytosol_2)
   Genes: HLX44_RS10585 or HLX44_RS13630 or HLX44_RS16790

37603. MNXR173074_c2
   H2O + MNXM1106005 → 2 MNXM2138  (cytosol_2)
   Genes: HLX44_RS17780

37604. MNXR146826_c2
   H2O + MNXM726890 → 2 MNXM1105026  (cytosol_2)
   Genes: HLX44_RS02040 or HLX44_RS04635 or HLX44_RS11395 or HLX44_RS11525

37605. MNXR173093_c2
   H2O + MNXM726889 → 2 MNXM1105027  (cytosol_2)
   Genes: HLX44_RS02040 or HLX44_RS04635 or HLX44_RS11395 or HLX44_RS11525

37606. MNXR173123_c2
   H2O + MNXM1107797 → MNXM1105856 + MNXM1105026  (cytosol_2)
   Genes: HLX44_RS02040 or HLX44_RS04635 or HLX44_RS11260 or HLX44_RS11395 or HLX44_RS11525

37607. MNXR173131_c2
   H2O + MNXM95208 → MNXM729613  (cytosol_2)
   Genes: HLX44_RS10530

37608. MNXR166555_c2
   H2O + MNXM734837 → MNXM112 + MNXM1105026  (cytosol_2)
   Genes: HLX44_RS03075

37609. MNXR173247_c2
   H2O + MNXM1104151 → MNXM1 + MNXM9 + MNXM1106048  (cytosol_2)
   Genes: HLX44_RS08155

37610. MNXR144134_c2
   H2O + MNXM1104151 → MNXM1 + MNXM9 + MNXM1106047  (cytosol_2)
   Genes: HLX44_RS08155

37611. MNXR169131_c2
   H2O + MNXM1104521 → MNXM729462 + MNXM2543  (cytosol_2)
   Genes: HLX44_RS17780

37612. MNXR173405_c2
   H2O + MNXM7214 → MNXM1105026 + MNXM728224  (cytosol_2)
   Genes: HLX44_RS02040 or HLX44_RS04635 or HLX44_RS11395 or HLX44_RS11525

37613. MNXR173406_c2
   H2O + MNXM7214 → MNXM1105027 + MNXM728224  (cytosol_2)
   Genes: HLX44_RS02040 or HLX44_RS04635 or HLX44_RS11395 or HLX44_RS11525

37614. MNXR166700_c2
   H2O + MNXM1103327 → MNXM1105026 + MNXM1107777  (cytosol_2)
   Genes: HLX44_RS02040 or HLX44_RS04635 or HLX44_RS11395 or HLX44_RS11525

37615. MNXR173408_c2
   H2O + MNXM1103327 → MNXM1105027 + MNXM1107777  (cytosol_2)
   Genes: HLX44_RS02040 or HLX44_RS04635 or HLX44_RS11395 or HLX44_RS11525

37616. MNXR173413_c2
   H2O + MNXM1104127 → MNXM112 + MNXM1104129  (cytosol_2)
   Genes: HLX44_RS04945

37617. MNXR190381_c2
   H2O + MNXM1104127 → MNXM1108175 + MNXM1104129  (cytosol_2)
   Genes: HLX44_RS04945

37618. MNXR173460_c2
   H2O + MNXM94643 → MNXM1105026  (cytosol_2)
   Genes: HLX44_RS02040 or HLX44_RS04635 or HLX44_RS11395 or HLX44_RS11525

37619. MNXR151354_c2
   H2O + MNXM1104008 → MNXM1105999 + MNXM731834  (cytosol_2)
   Genes: HLX44_RS17760 or HLX44_RS18095

37620. MNXR118016_c2
   H2O + MNXM74779 → MNXM9 + MNXM73875  (cytosol_2)

37621. MNXR116605_c2
   H2O + MNXM19501 → MNXM1 + MNXM9 + MNXM1105941  (cytosol_2)
   Genes: HLX44_RS16985

37622. MNXR116606_c2
   H2O + MNXM6056 → MNXM9 + MNXM1105941  (cytosol_2)
   Genes: HLX44_RS16985

37623. MNXR176735_c2
   H2O + MNXM6568 → MNXM1104180 + MNXM729613  (cytosol_2)
   Genes: HLX44_RS10530

37624. MNXR189862_c2
   H2O + MNXM1104180 → MNXM1137670 + MNXM1105810  (cytosol_2)
   Genes: HLX44_RS11320 or HLX44_RS13430

37625. MNXR146419_c2
   H2O + MNXM1104180 → MNXM1137670 + MNXM729613  (cytosol_2)
   Genes: HLX44_RS05545 or HLX44_RS10530 or HLX44_RS11320 or HLX44_RS13430 or HLX44_RS14185 or HLX44_RS16650

37626. MNXR173117_c2
   H2O + MNXM1104180 → MNXM1105026 + MNXM729613  (cytosol_2)
   Genes: HLX44_RS13430 or HLX44_RS16650

37627. MNXR173118_c2
   H2O + MNXM1104180 → MNXM1105027 + MNXM729613  (cytosol_2)
   Genes: HLX44_RS13430 or HLX44_RS16650

37628. MNXR146364_c2
   H2O + MNXM1104180 → MNXM1105027 + MNXM1105810  (cytosol_2)
   Genes: HLX44_RS05545 or HLX44_RS10530 or HLX44_RS11320 or HLX44_RS14185

37629. MNXR122463_c2
   H2O + MNXM11529 → MNXM9 + MNXM1108092  (cytosol_2)
   Genes: HLX44_RS02060 or HLX44_RS08390

37630. MNXR180961_c2
   H2O + MNXM734837 → MNXM1137670 + MNXM1108176  (cytosol_2)
   Genes: HLX44_RS03075

37631. MNXR182088_c2
   H2O + MNXM739998 → MNXM9 + MNXM737493  (cytosol_2)

37632. MNXR182089_c2
   H2O + MNXM734045 → MNXM9 + MNXM734042  (cytosol_2)

37633. MNXR182090_c2
   H2O + MNXM1108462 → MNXM9 + MNXM739992  (cytosol_2)

37634. MNXR182411_c2
   2 MNXM8977 + MNXM680680 → 4 MNXM1 + 2 MNXM9034 + MNXM732531  (cytosol_2)
   Genes: HLX44_RS19655

37635. rxn90034_c2
   6 H2O + cpd90008 → 6 Maltose + D-Glucose  (extracellular space)
   Genes: HLX44_RS13430 or HLX44_RS16650

37636. rxn90062_c2
   2 H2O + MNXM726532 → 3 MNXM1106181  (cytosol_2)
   Genes: HLX44_RS06190

37637. rxn90110_c2
   H2O + 4 MNXM94643 → MNXM738271  (extracellular space)
   Genes: HLX44_RS16515

37638. rxn90112_c2
   499 H2O + cpd90020 → 500 D-Glucose  (extracellular space)
   Genes: HLX44_RS02040 or HLX44_RS04635 or HLX44_RS11395 or HLX44_RS11525

37639. rxn90113_c2
   49 H2O + cpd90021 → 50 cpd90022  (extracellular space)
   Genes: HLX44_RS17360

37640. rxn90114_c2
   9 H2O + cpd90022 → 10 D-Xylose  (extracellular space)
   Genes: HLX44_RS10555 or HLX44_RS19910

37641. MNXR110387_c2
   MNXM1805 → MNXM13 + MNXM114184  (cytosol_2)

37642. MNXR145630_c2
   H2O + MNXM1107787 → 2 MNXM1137670  (cytosol_2)
   Genes: HLX44_RS13430

37643. MNXR94724_c2
   H2O + MNXM3148 → MNXM1 + MNXM2182  (cytosol_2)
   Genes: HLX44_RS20545

37644. MNXR95853_c2
   MNXM916 → H2O + MNXM1 + MNXM911  (cytosol_2)

37645. MNXR190422_c2
   H2O + MNXM3150 → MNXM1 + MNXM1102189  (cytosol_2)
   Genes: HLX44_RS20545

37646. MNXR108820_c2
   MNXM1873 → H2O + MNXM1 + MNXM480  (cytosol_2)

37647. MNXR135887_c2
   H2O + MNXM146502 → MNXM1 + MNXM1106891 + MNXM83847  (cytosol_2)
   Genes: HLX44_RS08870

37648. MNXR110012_c2
   H2O + MNXM1137 → MNXM1 + MNXM13 + MNXM114184  (cytosol_2)

37649. MNXR106766_c2
   H2O + MNXM1106687 → MNXM1 + MNXM1104823 + MNXM1101474  (cytosol_2)
   Genes: HLX44_RS20095 and HLX44_RS03635

37650. MNXR135882_c2
   H2O + MNXM146497 → MNXM1 + MNXM734941 + MNXM83847  (cytosol_2)
   Genes: HLX44_RS08870

37651. MNXR146201_c2
   MNXM728213 → H2O + MNXM555  (cytosol_2)

37652. MNXR190420_c2
   H2O + MNXM2598 → MNXM1 + MNXM1102173  (cytosol_2)
   Genes: HLX44_RS20545

37653. MNXR152593_c2
   H2O + MNXM733912 → MNXM1 + MNXM2183  (cytosol_2)
   Genes: HLX44_RS20545

37654. MNXR135863_c2
   H2O + MNXM5490 → 2 MNXM1 + MNXM66 + MNXM83847  (cytosol_2)
   Genes: HLX44_RS08870

37655. MNXR134600_c2
   H2O + MNXM1137 → MNXM1 + MNXM13 + MNXM738834  (cytosol_2)

37656. MNXR107556_c2
   H2O + MNXM4046 → MNXM732471 + MNXM796  (cytosol_2)
   Genes: HLX44_RS17125 and HLX44_RS02985

37657. MNXR152897_c9
   H2O + MNXM739017 → MNXM59271 + MNXM3060  (cytosol_9)
   Genes: HLX52_02280

37658. MNXR190619_c9
   H2O + MNXM3060 → MNXM1105935 + MNXM90585  (cytosol_9)
   Genes: HLX52_00170

37659. MNXR190109_c9
   MNXM3 + MNXM1105935 → MNXM1 + MNXM40333 + MNXM1105999  (cytosol_9)
   Genes: HLX52_01380

37660. MNXR190617_c9
   H2O + MNXM1105999 → MNXM26 + MNXM1104065  (cytosol_9)
   Genes: HLX52_01625

37661. MNXR188639_c9_r
   MNXM1104065 → MNXM1104944  (cytosol_9)
   Genes: HLX52_00855

37662. MNXR109490_c9
   MNXM1104266 + MNXM1104944 → MNXM1 + MNXM727276 + MNXM1105798  (cytosol_9)
   Genes: HLX52_10285

37663. MNXR106519_c9
   MNXM1 + MNXM1101474 + MNXM1105798 → MNXM11 + MNXM1104529  (cytosol_9)
   Genes: HLX52_01720

37664. MNXR189886_c9
   H2O + MNXM1104529 → MNXM1 + MNXM1105881 + MNXM1102128  (cytosol_9)
   Genes: HLX52_03345

37665. MNXR188497_c9
   H2O + MNXM1102128 → MNXM1 + MNXM9 + MNXM1104823  (cytosol_9)
   Genes: HLX52_02760

37666. MNXR188529_c9
   H2O + MNXM1104823 → MNXM9 + MNXM1103104  (cytosol_9)
   Genes: HLX52_06935 or HLX52_09285

37667. MNXR188986_c9
   MNXM3 + MNXM1103104 → MNXM1 + MNXM40333 + MNXM1104823  (cytosol_9)
   Genes: HLX52_08680

37668. MNXR188974_c9
   MNXM3 + MNXM1104823 → MNXM40333 + MNXM1102128  (cytosol_9)
   Genes: HLX52_13435

37669. MNXR188501_c9
   MNXM3 + MNXM1102128 → MNXM40333 + MNXM1101474  (cytosol_9)
   Genes: HLX52_11240 or HLX52_13695

37670. MNXR190281_c9
   MNXM3 + MNXM729302 + MNXM1101474 → 2 MNXM1 + MNXM9 + MNXM40333 + MNXM1103718  (cytosol_9)
   Genes: HLX52_06815

37671. MNXR173114_c9
   MNXM1103718 + MNXM1107898 → MNXM1 + MNXM1102191 + MNXM1106095  (cytosol_9)
   Genes: HLX52_00150 or HLX52_01770 or HLX52_04495 or HLX52_05675 or HLX52_06265 or HLX52_11110 or HLX52_12235 or HLX52_12500 or HLX52_13065

37672. MNXR190800_c9
   H2O + MNXM1102191 → MNXM1 + MNXM9 + MNXM1103302  (cytosol_9)

37673. MNXR96876_c9
   MNXM1103718 + MNXM1103302 → 2 MNXM1102191  (cytosol_9)
   Genes: HLX52_04070

37674. MNXR188503_c9
   MNXM3 + MNXM1102191 → MNXM40333 + MNXM1103718  (cytosol_9)
   Genes: HLX52_11240 or HLX52_13695

37675. MNXR155393_c9
   MNXM1103718 + MNXM731056 → MNXM1 + MNXM1102191 + MNXM1103932  (cytosol_9)
   Genes: HLX52_04130

37676. MNXR188730_c9
   MNXM1 + MNXM73 + MNXM1102191 → MNXM23 + MNXM1103718  (cytosol_9)
   Genes: HLX52_07510

37677. MNXR97054_c9
   MNXM1103718 + MNXM266 → MNXM1102191 + MNXM411  (cytosol_9)
   Genes: HLX52_10300

37678. MNXR146326_c9
   MNXM741334 + MNXM1102191 → H2O + MNXM729076 + MNXM411  (cytosol_9)
   Genes: HLX52_07795 or HLX52_10080

37679. MNXR101939_c9
   MNXM3 + MNXM411 → MNXM40333 + MNXM360  (cytosol_9)
   Genes: HLX52_11240 or HLX52_13695

37680. MNXR155694_c9
   MNXM1 + H2O + MNXM360 → MNXM729302 + MNXM452  (cytosol_9)

37681. MNXR97822_c9
   H2O + MNXM452 → MNXM1 + MNXM11 + MNXM234  (cytosol_9)
   Genes: HLX52_06475

37682. MNXR188600_c9
   MNXM11 + MNXM1103557 → MNXM1104453 + MNXM235  (cytosol_9)

37683. MNXR190607_c9
   MNXM168 + MNXM1104453 → MNXM11 + MNXM728294  (cytosol_9)
   Genes: HLX52_01085 and HLX52_01090

37684. MNXR145285_c9
   H2O + MNXM11 → MNXM1 + 2 MNXM9  (cytosol_9)
   Genes: HLX52_06935 or HLX52_11390

37685. MNXR136814_c9
   MNXM1 + MNXM10 + MNXM1103841 + MNXM737787 → MNXM29 + MNXM733156 + MNXM8 + H2O  (cytosol_9)

37686. MNXR188141_c9
   MNXM29 + MNXM8 + MNXM1103936 → MNXM10 + MNXM13 + MNXM729302 + MNXM1102150  (cytosol_9)
   Genes: HLX52_08850

37687. MNXR94691_c9
   MNXM1 + MNXM10 + MNXM1526 → MNXM8 + MNXM2861  (cytosol_9)
   Genes: none (spontaneous)

37688. MNXR94691_c9_r
   MNXM8 + MNXM2861 → MNXM1 + MNXM10 + MNXM1526  (cytosol_9)
   Genes: none (spontaneous)

37689. MNXR154037_c9
   MNXM1 + MNXM10 + MNXM1091973 → MNXM8 + MNXM1091958  (cytosol_9)
   Genes: HLX52_09110

37690. MNXR154021_c9
   MNXM3 + MNXM1091958 → MNXM1 + MNXM40333 + MNXM1091976  (cytosol_9)
   Genes: HLX52_02865

37691. MNXR154042_c9
   MNXM1091976 → MNXM9 + MNXM1091936  (cytosol_9)

37692. MNXR154043_c9
   MNXM1091936 → MNXM1091728  (cytosol_9)

37693. MNXR154044_c9
   H2O + MNXM1091728 → MNXM147789  (cytosol_9)

37694. MNXR153944_c9
   MNXM5 + MNXM147789 → MNXM1 + MNXM738702 + MNXM1091932  (cytosol_9)
   Genes: HLX52_04595

37695. MNXR159074_c9
   MNXM727276 + MNXM1091932 → MNXM1104266 + MNXM1106156  (cytosol_9)

37696. MNXR154160_c9
   MNXM1 + MNXM10 + MNXM1104266 + MNXM75 → MNXM8 + MNXM727276 + MNXM1137654  (cytosol_9)

37697. MNXR154160_c9_r
   MNXM8 + MNXM727276 + MNXM1137654 → MNXM1 + MNXM10 + MNXM1104266 + MNXM75  (cytosol_9)

37698. MNXR95709_c9
   MNXM1 + MNXM10 + MNXM435 → MNXM8 + MNXM89612  (cytosol_9)
   Genes: HLX52_09115

37699. MNXR100326_c9
   MNXM8 + MNXM89612 → MNXM1 + MNXM10 + MNXM460  (cytosol_9)
   Genes: HLX52_06025

37700. MNXR95727_c9
   MNXM1 + MNXM10 + MNXM821 → MNXM8 + MNXM6396  (cytosol_9)
   Genes: HLX52_08045

37701. MNXR95727_c9_r
   MNXM8 + MNXM6396 → MNXM1 + MNXM10 + MNXM821  (cytosol_9)
   Genes: HLX52_08045

37702. MNXR134417_c9
   MNXM1 + MNXM10 + MNXM807 → MNXM8 + MNXM480  (cytosol_9)
   Genes: HLX52_05725

37703. MNXR188900_c9
   H2O + MNXM1104774 + MNXM480 → MNXM727276 + MNXM1563  (cytosol_9)
   Genes: HLX52_13835

37704. MNXR104301_c9_r
   MNXM741173 + MNXM1563 → MNXM20 + MNXM729177  (cytosol_9)

37705. MNXR188216_c9
   2 MNXM1 + H2O + MNXM1104266 + MNXM20 → MNXM727276 + MNXM1104627  (cytosol_9)
   Genes: HLX52_11400

37706. MNXR143678_c9
   MNXM1104627 → MNXM984  (cytosol_9)
   Genes: HLX52_09885 (can also be spontaneous)

37707. MNXR107239_c9
   MNXM8 + MNXM984 → MNXM10 + MNXM13 + MNXM263  (cytosol_9)
   Genes: HLX52_10005

37708. MNXR190916_c9
   MNXM1 + MNXM10 + MNXM281 → MNXM8 + MNXM1103936  (cytosol_9)
   Genes: HLX52_05535

37709. MNXR188117_c9
   MNXM737787 + MNXM1103936 → MNXM29 + H2O + MNXM1102150  (cytosol_9)
   Genes: HLX52_12530

37710. MNXR188445_c9
   H2O + MNXM1102150 + MNXM732866 → MNXM1103936 + MNXM959  (cytosol_9)
   Genes: HLX52_01725 or HLX52_04945 or HLX52_10280 or HLX52_12920 or (HLX52_01725 and HLX52_10280) or (HLX52_01725 and HLX52_12920) or (HLX52_04945 and HLX52_10280)

37711. MNXR144502_c9
   MNXM3 + MNXM741173 + MNXM1103936 → MNXM1 + MNXM9 + MNXM40333 + MNXM1103840  (cytosol_9)

37712. MNXR106884_c9
   2 MNXM1 + MNXM957 + MNXM738702 → MNXM114 + MNXM5  (cytosol_9)
   Genes: HLX52_04130

37713. MNXR192607_c9
   MNXM114 + MNXM1105936 → MNXM1 + MNXM1105762 + MNXM1105060  (cytosol_9)
   Genes: HLX52_11625

37714. MNXR102301_c9
   MNXM8 + 2 H2O + MNXM1105060 → MNXM1 + MNXM10 + MNXM741173  (cytosol_9)
   Genes: HLX52_11560

37715. MNXR97524_c9
   MNXM1 + MNXM10 + MNXM606 → MNXM8 + H2O + MNXM132  (cytosol_9)

37716. MNXR97512_c9
   MNXM132 + MNXM83 → MNXM11 + MNXM100  (cytosol_9)
   Genes: HLX52_04970 or HLX52_14020

37717. MNXR191085_c9
   MNXM83 + MNXM100 → MNXM11 + MNXM1103344  (cytosol_9)
   Genes: HLX52_07795 or HLX52_10080

37718. MNXR115959_c9
   H2O + MNXM249 + MNXM1103344 → MNXM11 + MNXM1107744  (cytosol_9)
   Genes: HLX52_05065

37719. MNXR103113_c9
   MNXM3 + MNXM11 → MNXM40333 + MNXM332  (cytosol_9)
   Genes: HLX52_13880

37720. MNXR103069_c9
   H2O + MNXM332 → MNXM1 + MNXM11 + MNXM9  (cytosol_9)

37721. MNXR152886_c9
   MNXM1 + MNXM11 + MNXM1103365 → MNXM1104453 + MNXM736127  (cytosol_9)
   Genes: HLX52_11470

37722. MNXR190678_c9
   MNXM1104453 + MNXM188 → MNXM11 + MNXM1489  (cytosol_9)
   Genes: HLX52_09780 or HLX52_12230 or (HLX52_09775 and HLX52_09780) or (HLX52_09775 and HLX52_09785)

37723. MNXR154173_c9_r
   MNXM11 + MNXM1092494 → MNXM3 + MNXM26  (cytosol_9)
   Genes: HLX52_04135 or HLX52_05665

37724. MNXR154173_c9
   MNXM3 + MNXM26 → MNXM11 + MNXM1092494  (cytosol_9)
   Genes: HLX52_09275

37725. MNXR154172_c9
   MNXM727276 + MNXM1092494 → MNXM728294 + MNXM1104266  (cytosol_9)
   Genes: HLX52_11400

37726. MNXR190515_c9
   MNXM3 + MNXM1104266 + MNXM60 → MNXM1 + MNXM9 + MNXM40333 + MNXM1106093  (cytosol_9)
   Genes: HLX52_03310 or HLX52_11400

37727. MNXR191045_c9
   3 MNXM1 + 2 MNXM738702 + MNXM750 + MNXM1106093 → H2O + 2 MNXM5 + MNXM13 + MNXM727276 + MNXM1043  (cytosol_9)
   Genes: HLX52_12565

37728. MNXR191049_c9
   3 MNXM1 + 2 MNXM738702 + MNXM1106093 + MNXM1043 → H2O + 2 MNXM5 + MNXM402 + MNXM13 + MNXM727276  (cytosol_9)
   Genes: HLX52_12565

37729. MNXR136160_c9
   H2O + MNXM3 + MNXM13 + MNXM1105983 → 2 MNXM1 + MNXM9 + MNXM40333 + MNXM737371  (cytosol_9)
   Genes: HLX52_04005

37730. MNXR153844_c9
   MNXM1 + MNXM738702 + MNXM1092831 → MNXM5 + MNXM1104631  (cytosol_9)

37731. MNXR148962_c9
   MNXM1 + MNXM738702 + MNXM1104631 → MNXM5 + MNXM1092836  (cytosol_9)
   Genes: HLX52_11615

37732. MNXR152817_c9
   MNXM8 + MNXM1092836 → MNXM1 + MNXM10 + MNXM1104631  (cytosol_9)
   Genes: HLX52_06085 or HLX52_08435 or HLX52_09270 or HLX52_11615

37733. MNXR192650_c9
   MNXM1 + MNXM10 + MNXM1105936 → MNXM8 + MNXM1105762  (cytosol_9)
   Genes: none (spontaneous)

37734. MNXR157283_c9
   MNXM1105762 + MNXM12236 → MNXM1105936 + MNXM12233  (cytosol_9)
   Genes: HLX52_12415

37735. MNXR154230_c9
   2 MNXM1 + MNXM1105936 + MNXM1093205 → MNXM1105762 + MNXM1093195  (cytosol_9)
   Genes: HLX52_06085

37736. MNXR156088_c9
   H2O + MNXM1093195 → MNXM1091802  (cytosol_9)
   Genes: HLX52_04130

37737. MNXR158003_c9
   MNXM8 + MNXM1091802 → MNXM1 + MNXM10 + MNXM1091891  (cytosol_9)
   Genes: HLX52_04130

37738. MNXR159019_c9
   MNXM727276 + MNXM1091891 → MNXM1104266 + MNXM733470  (cytosol_9)
   Genes: HLX52_04135

37739. MNXR147175_c9
   MNXM1104266 + MNXM458 → MNXM26 + MNXM1104300  (cytosol_9)
   Genes: HLX52_04595

37740. MNXR192394_c9
   MNXM1104300 + MNXM1105936 → MNXM1105762 + MNXM1104270  (cytosol_9)

37741. MNXR152811_c9
   MNXM1 + MNXM10 + MNXM1104270 → MNXM8 + MNXM1104300  (cytosol_9)
   Genes: HLX52_11615

37742. MNXR150454_c9
   4 MNXM1 + MNXM3 + MNXM1104300 + MNXM60 → MNXM9 + MNXM40333 + MNXM1104259  (cytosol_9)
   Genes: HLX52_00680 or HLX52_02855 or HLX52_07050

37743. MNXR159747_c9
   MNXM40333 + MNXM1093418 → MNXM1 + MNXM10 + MNXM728294 + MNXM9  (cytosol_9)
   Genes: HLX52_02290

37744. MNXR192657_c9
   MNXM1 + MNXM10 + MNXM1105927 → MNXM8 + MNXM1107623  (cytosol_9)
   Genes: HLX52_03705 or HLX52_12415

37745. MNXR157438_c9
   2 MNXM1107801 + MNXM1107623 → 2 MNXM1 + 4 MNXM1107753 + MNXM1105927 + 2 MNXM726711  (cytosol_9)
   Genes: HLX52_03375

37746. MNXR192636_c9
   H2O + MNXM1105927 → MNXM9 + MNXM270  (cytosol_9)
   Genes: HLX52_14080 and HLX52_14100

37747. MNXR192609_c9
   MNXM3 + MNXM270 → MNXM1 + MNXM40333 + MNXM1105927  (cytosol_9)
   Genes: HLX52_08000 or HLX52_10745

37748. MNXR192638_c9
   MNXM1 + MNXM3 + MNXM1105927 → MNXM11 + MNXM1105936  (cytosol_9)
   Genes: HLX52_12415

37749. MNXR154231_c9
   MNXM1105936 + MNXM1093438 → 2 MNXM1 + MNXM1105762 + MNXM1093436  (cytosol_9)
   Genes: HLX52_06085 or HLX52_11615

37750. MNXR156089_c9
   H2O + MNXM1093436 → MNXM1091809  (cytosol_9)
   Genes: HLX52_04130

37751. MNXR158004_c9
   MNXM8 + MNXM1091809 → MNXM1 + MNXM10 + MNXM1091893  (cytosol_9)
   Genes: HLX52_04130

37752. MNXR159023_c9
   MNXM727276 + MNXM1091893 → MNXM1104266 + MNXM1093205  (cytosol_9)
   Genes: HLX52_04135

37753. MNXR190844_c9
   H2O + MNXM1104266 + MNXM46 → MNXM1 + MNXM727276 + MNXM1107753  (cytosol_9)
   Genes: HLX52_00755

37754. MNXR191571_c9
   MNXM1107753 → MNXM89661  (cytosol_9)
   Genes: HLX52_01560 or HLX52_08665

37755. MNXR191123_c9
   MNXM89661 → MNXM25 + MNXM69  (cytosol_9)

37756. MNXR99641_c9
   MNXM232 + MNXM25 → MNXM737340 + MNXM191  (cytosol_9)
   Genes: HLX52_08505 and HLX52_08510

37757. MNXR153380_c9_r
   MNXM1 + MNXM1102167 + MNXM191 → MNXM1102072 + MNXM732601  (cytosol_9)
   Genes: HLX52_05350

37758. MNXR152974_c9
   MNXM1102072 + MNXM726864 → MNXM1140 + MNXM733831  (cytosol_9)
   Genes: HLX52_12485

37759. MNXR97180_c9
   MNXM3 + MNXM13 + MNXM1140 → 3 MNXM1 + MNXM9 + MNXM40333 + MNXM1020  (cytosol_9)

37760. MNXR138149_c9
   MNXM1102072 + MNXM1020 + MNXM1107418 → MNXM1 + MNXM1103313 + MNXM738804 + MNXM304  (cytosol_9)
   Genes: HLX52_01970

37761. MNXR152703_c9
   H2O + MNXM1103313 → MNXM168 + MNXM736134  (cytosol_9)

37762. MNXR152871_c9
   MNXM1 + H2O + MNXM168 → MNXM729302 + MNXM732487  (cytosol_9)
   Genes: HLX52_06225

37763. MNXR152986_c9
   MNXM729302 + MNXM337 → MNXM1 + H2O + MNXM23 + MNXM188  (cytosol_9)
   Genes: HLX52_10340

37764. MNXR154038_c9
   MNXM1 + MNXM738702 + MNXM1091973 → MNXM5 + MNXM1091958  (cytosol_9)

37765. MNXR95421_c9
   MNXM5 + MNXM664 → MNXM1 + MNXM738702 + MNXM1467  (cytosol_9)
   Genes: HLX52_08590 or HLX52_10105

37766. MNXR195416_c9
   MNXM1 + MNXM10 + MNXM1467 → MNXM8 + MNXM1137654  (cytosol_9)

37767. MNXR95004_c9
   MNXM8 + H2O + MNXM479 → 2 MNXM1 + MNXM10 + MNXM735208  (cytosol_9)

37768. MNXR100289_c9
   MNXM1 + MNXM10 + MNXM20 + MNXM37 → MNXM8 + 2 MNXM741173  (cytosol_9)
   Genes: HLX52_07915 or HLX52_14470 or (HLX52_05225 and HLX52_05230)

37769. MNXR140043_c9
   MNXM3 + MNXM741173 + MNXM722728 → MNXM1 + MNXM9 + MNXM40333 + MNXM281  (cytosol_9)
   Genes: HLX52_08660

37770. MNXR95270_c9
   MNXM1 + MNXM1103847 → MNXM13 + MNXM664  (cytosol_9)
   Genes: HLX52_04475

37771. MNXR108735_c9
   MNXM13 + MNXM1105983 → MNXM1 + MNXM737371  (cytosol_9)
   Genes: HLX52_04725 or (HLX52_01600 and HLX52_08520) or (HLX52_01600 and HLX52_08515 and HLX52_08520)

37772. MNXR146819_c9
   MNXM1 + 2 MNXM23 → MNXM13 + MNXM1103847  (cytosol_9)
   Genes: HLX52_03080

37773. MNXR100482_c9
   H2O + MNXM13 → MNXM1 + MNXM60  (cytosol_9)

37774. MNXR95272_c9
   MNXM1 + MNXM23 + MNXM256 → MNXM13 + MNXM148281  (cytosol_9)
   Genes: HLX52_01610 or HLX52_03080

37775. MNXR102244_c9
   MNXM13 + MNXM92663 → MNXM1 + MNXM20 + MNXM256  (cytosol_9)
   Genes: HLX52_07050

37776. MNXR154232_c9
   2 MNXM1 + MNXM1105936 + MNXM1093834 → MNXM1105762 + MNXM1093833  (cytosol_9)
   Genes: HLX52_06085 or HLX52_11615

37777. MNXR156090_c9
   H2O + MNXM1093833 → MNXM1091826  (cytosol_9)
   Genes: HLX52_04130

37778. MNXR158005_c9
   MNXM8 + MNXM1091826 → MNXM1 + MNXM10 + MNXM1091904  (cytosol_9)
   Genes: HLX52_04130

37779. MNXR159024_c9
   MNXM727276 + MNXM1091904 → MNXM1104266 + MNXM1094015  (cytosol_9)
   Genes: HLX52_04135

37780. MNXR154234_c9
   2 MNXM1 + MNXM1105936 + MNXM1094015 → MNXM1105762 + MNXM1094014  (cytosol_9)
   Genes: HLX52_06085 or HLX52_11615

37781. MNXR156092_c9
   H2O + MNXM1094014 → MNXM1091831  (cytosol_9)
   Genes: HLX52_04130

37782. MNXR158007_c9
   MNXM8 + MNXM1091831 → MNXM1 + MNXM10 + MNXM1091908  (cytosol_9)
   Genes: HLX52_04130

37783. MNXR159031_c9
   MNXM727276 + MNXM1091908 → MNXM1104266 + MNXM1094001  (cytosol_9)
   Genes: HLX52_04135

37784. MNXR154236_c9
   2 MNXM1 + MNXM1105936 + MNXM1094001 → MNXM1105762 + MNXM1094000  (cytosol_9)
   Genes: HLX52_06085 or HLX52_11615

37785. MNXR156094_c9
   H2O + MNXM1094000 → MNXM1091828  (cytosol_9)
   Genes: HLX52_04130

37786. MNXR158009_c9
   MNXM8 + MNXM1091828 → MNXM1 + MNXM10 + MNXM1091906  (cytosol_9)
   Genes: HLX52_04130

37787. MNXR159039_c9
   MNXM727276 + MNXM1091906 → MNXM1104266 + MNXM1093699  (cytosol_9)
   Genes: HLX52_04135

37788. MNXR154238_c9
   2 MNXM1 + MNXM1105936 + MNXM1093699 → MNXM1105762 + MNXM1093698  (cytosol_9)
   Genes: HLX52_06085 or HLX52_11615

37789. MNXR156096_c9
   H2O + MNXM1093698 → MNXM1091825  (cytosol_9)
   Genes: HLX52_04130

37790. MNXR158011_c9
   MNXM8 + MNXM1091825 → MNXM1 + MNXM10 + MNXM1091903  (cytosol_9)
   Genes: HLX52_04130

37791. MNXR159048_c9
   MNXM727276 + MNXM1091903 → MNXM1104266 + MNXM1104563  (cytosol_9)
   Genes: HLX52_04135

37792. MNXR191069_c9
   8 MNXM1 + 6 MNXM738702 + MNXM1104266 + 3 MNXM1106093 → 2 H2O + 6 MNXM5 + 3 MNXM13 + 4 MNXM727276 + MNXM750  (cytosol_9)
   Genes: HLX52_06335 or HLX52_09110

37793. MNXR124092_c9
   H2O + MNXM3 + MNXM13 + MNXM117 → 2 MNXM1 + MNXM9 + MNXM40333 + MNXM1122  (cytosol_9)
   Genes: HLX52_13990

37794. MNXR95786_c9
   3 MNXM1 + H2O + MNXM1122 → 2 MNXM13 + 2 MNXM729302  (cytosol_9)
   Genes: HLX52_03480 or HLX52_09115

37795. MNXR96884_c9
   H2O + 2 MNXM3 + MNXM13 + MNXM729302 → 3 MNXM1 + MNXM9 + 2 MNXM40333 + MNXM138  (cytosol_9)
   Genes: HLX52_04525

37796. MNXR192558_c9
   MNXM1108206 + MNXM138 → MNXM1 + MNXM9 + MNXM465  (cytosol_9)
   Genes: HLX52_08195 or HLX52_12915

37797. MNXR154233_c9
   2 MNXM1 + MNXM1105936 + MNXM1094013 → MNXM1105762 + MNXM1094012  (cytosol_9)
   Genes: HLX52_06085 or HLX52_11615

37798. MNXR156091_c9
   H2O + MNXM1094012 → MNXM1091830  (cytosol_9)
   Genes: HLX52_04130

37799. MNXR158006_c9
   MNXM8 + MNXM1091830 → MNXM1 + MNXM10 + MNXM1091907  (cytosol_9)
   Genes: HLX52_04130

37800. MNXR159030_c9
   MNXM727276 + MNXM1091907 → MNXM1104266 + MNXM1093997  (cytosol_9)
   Genes: HLX52_04135

37801. MNXR154235_c9
   2 MNXM1 + MNXM1105936 + MNXM1093997 → MNXM1105762 + MNXM1093996  (cytosol_9)
   Genes: HLX52_06085 or HLX52_11615

37802. MNXR156093_c9
   H2O + MNXM1093996 → MNXM1091827  (cytosol_9)
   Genes: HLX52_04130 or HLX52_05670

37803. MNXR158008_c9
   MNXM8 + MNXM1091827 → MNXM1 + MNXM10 + MNXM1091905  (cytosol_9)
   Genes: HLX52_04130

37804. MNXR159038_c9
   MNXM727276 + MNXM1091905 → MNXM1104266 + MNXM1094026  (cytosol_9)
   Genes: HLX52_04135

37805. MNXR154237_c9
   2 MNXM1 + MNXM1105936 + MNXM1094026 → MNXM1105762 + MNXM1094025  (cytosol_9)
   Genes: HLX52_06085 or HLX52_11615

37806. MNXR156095_c9
   H2O + MNXM1094025 → MNXM1091834  (cytosol_9)
   Genes: HLX52_04130

37807. MNXR158010_c9
   MNXM8 + MNXM1091834 → MNXM1 + MNXM10 + MNXM1091909  (cytosol_9)
   Genes: HLX52_04130

37808. MNXR159047_c9
   MNXM727276 + MNXM1091909 → MNXM1104266 + MNXM1093998  (cytosol_9)
   Genes: HLX52_04135

37809. MNXR154239_c9
   2 MNXM1 + MNXM1105936 + MNXM1093998 → MNXM1105762 + MNXM1092710  (cytosol_9)
   Genes: HLX52_06085 or HLX52_09270

37810. MNXR155290_c9
   H2O + MNXM1092710 → MNXM1 + MNXM727276 + MNXM736095  (cytosol_9)

37811. MNXR154240_c9
   2 MNXM1 + MNXM1105936 + MNXM1091996 → MNXM1105762 + MNXM1091994  (cytosol_9)
   Genes: HLX52_06085

37812. MNXR156097_c9
   H2O + MNXM1091994 → MNXM1091758  (cytosol_9)
   Genes: HLX52_04130

37813. MNXR158012_c9
   MNXM8 + MNXM1091758 → MNXM1 + MNXM10 + MNXM1091860  (cytosol_9)
   Genes: HLX52_04130 or HLX52_05670

37814. MNXR159054_c9
   MNXM727276 + MNXM1091860 → MNXM1104266 + MNXM1091952  (cytosol_9)
   Genes: HLX52_04135

37815. MNXR154241_c9
   2 MNXM1 + MNXM1105936 + MNXM1091952 → MNXM1105762 + MNXM1091951  (cytosol_9)
   Genes: HLX52_06085

37816. MNXR156098_c9
   H2O + MNXM1091951 → MNXM1091757  (cytosol_9)
   Genes: HLX52_04130

37817. MNXR158066_c9
   H2O + MNXM1091757 → MNXM1 + MNXM727276 + MNXM1091756  (cytosol_9)
   Genes: HLX52_04130

37818. MNXR154245_c9
   MNXM1 + MNXM1105936 + MNXM1092827 → MNXM1105762 + MNXM1092825  (cytosol_9)
   Genes: HLX52_06085

37819. MNXR154245_c9_r
   MNXM1105762 + MNXM1092825 → MNXM1 + MNXM1105936 + MNXM1092827  (cytosol_9)
   Genes: HLX52_06085

37820. MNXR154242_c9
   MNXM1105936 + MNXM4868 → MNXM1105762 + MNXM1094429  (cytosol_9)
   Genes: HLX52_06085

37821. MNXR154242_c9_r
   MNXM1105762 + MNXM1094429 → MNXM1105936 + MNXM4868  (cytosol_9)
   Genes: HLX52_06085

37822. MNXR154243_c9
   MNXM1105936 + MNXM1106135 → MNXM1105762 + MNXM1093111  (cytosol_9)
   Genes: HLX52_06085

37823. MNXR154243_c9_r
   MNXM1105762 + MNXM1093111 → MNXM1105936 + MNXM1106135  (cytosol_9)
   Genes: HLX52_06085

37824. MNXR154244_c9
   MNXM1105936 + MNXM2290 → MNXM1105762 + MNXM1094269  (cytosol_9)
   Genes: HLX52_06085

37825. MNXR154244_c9_r
   MNXM1105762 + MNXM1094269 → MNXM1105936 + MNXM2290  (cytosol_9)
   Genes: HLX52_06085

37826. MNXR154246_c9
   MNXM1105936 + MNXM1105956 → MNXM1105762 + MNXM1093491  (cytosol_9)
   Genes: HLX52_06085

37827. MNXR154246_c9_r
   MNXM1105762 + MNXM1093491 → MNXM1105936 + MNXM1105956  (cytosol_9)
   Genes: HLX52_06085

37828. MNXR154247_c9
   MNXM1105936 + MNXM1093138 → MNXM1105762 + MNXM1093137  (cytosol_9)
   Genes: HLX52_06085

37829. MNXR154247_c9_r
   MNXM1105762 + MNXM1093137 → MNXM1105936 + MNXM1093138  (cytosol_9)
   Genes: HLX52_06085

37830. MNXR154248_c9
   MNXM1105936 + MNXM1094273 → MNXM1105762 + MNXM1094272  (cytosol_9)
   Genes: HLX52_06085

37831. MNXR154248_c9_r
   MNXM1105762 + MNXM1094272 → MNXM1105936 + MNXM1094273  (cytosol_9)
   Genes: HLX52_06085

37832. MNXR154249_c9
   2 MNXM1 + MNXM1105936 + MNXM1094074 → MNXM1105762 + MNXM1094073  (cytosol_9)
   Genes: HLX52_06085 or HLX52_09270 or HLX52_11615

37833. MNXR154249_c9_r
   MNXM1105762 + MNXM1094073 → 2 MNXM1 + MNXM1105936 + MNXM1094074  (cytosol_9)
   Genes: HLX52_06085 or HLX52_09270 or HLX52_11615

37834. MNXR192172_c9
   MNXM1103616 + MNXM1105936 → MNXM1105762 + MNXM1104717  (cytosol_9)
   Genes: HLX52_09270